# Metabolic pathways - Pontibacillus sp. ALD_SL1 (part 3 of 4)
KEGG pathway pona01100
Organism: Pontibacillus sp. ALD_SL1 (Prokaryotes > Bacteria > Bacilli > Pontibacillus)
Derived from the reference map by orthology, which does not show that the pathway is active here.
Only part of this genome's gene assignments is listed here.

## Further reactions
* 2-Succinyl-5-enolpyruvyl-6-hydroxy-3-cyclohexene-1-carboxylate <=> (1R,6R)-6-Hydroxy-2-succinylcyclohexa-2,4-diene-1-carboxylate. 2-Succinyl-5-enolpyruvyl-6-hydroxy-3-cyclohexene-1-carboxylate <=> (1R,6R)-6-Hydroxy-2-succinylcyclohexa-2,4-diene-1-carboxylate + Pyruvate (R08166, EC 4.2.99.20). Catalysed by 2-succinyl-6-hydroxy-2,4-cyclohexadiene-1-carboxylate synthase: menH (IMZ31_15015).
* 2-Succinylbenzoyl-CoA <=> 1,4-Dihydroxy-2-naphthoyl-CoA. 2-Succinylbenzoyl-CoA <=> 1,4-Dihydroxy-2-naphthoyl-CoA + H2O (R07263, EC 4.1.3.36). Catalysed by naphthoate synthase: menB (IMZ31_15010).
* D-Glycerate <=> 2-Phospho-D-glycerate. D-Glycerate + ATP <=> 2-Phospho-D-glycerate + ADP (R08572, EC 2.7.1.165). Catalysed by glycerate 2-kinase: IMZ31_11635.
* alpha-D-Glucose 6-phosphate <=> beta-D-Glucose 6-phosphate (R02739, EC 5.3.1.9). Catalysed by glucose-6-phosphate isomerase: IMZ31_15110.
* Guanosine <=> alpha-D-Ribose 1-phosphate. Guanosine + Orthophosphate <=> Guanine + alpha-D-Ribose 1-phosphate (R02147, EC 2.4.2.1). Catalysed by purine-nucleoside phosphorylase: deoD (IMZ31_15180); purine-nucleoside/S-methyl-5'-thioadenosine phosphorylase / adenosine deaminase: pgeF.
* 6,7-Dimethyl-8-(D-ribityl)lumazine <=> Riboflavin. 2 6,7-Dimethyl-8-(D-ribityl)lumazine <=> Riboflavin + 5-Amino-6-(1-D-ribitylamino)uracil (R00066, EC 2.5.1.9). Catalysed by riboflavin synthase: ribE (IMZ31_17990).
* Adenylyl-[sulfur-carrier protein] <=> Thiocarboxy-[sulfur-carrier protein]. [Enzyme]-S-sulfanylcysteine + Adenylyl-[sulfur-carrier protein] + Reduced acceptor <=> AMP + Thiocarboxy-[sulfur-carrier protein] + [Enzyme]-cysteine + Acceptor (R07461, EC 2.8.1.4). Catalysed by tRNA uracil 4-sulfurtransferase: thiI (IMZ31_14310).
* Demethylmenaquinol <=> Menaquinol. Demethylmenaquinol + S-Adenosyl-L-methionine <=> Menaquinol + S-Adenosyl-L-homocysteine (R09736, EC 2.1.1.163). Catalysed by demethylmenaquinone methyltransferase / 2-methoxy-6-polyprenyl-1,4-benzoquinol methylase: menG (IMZ31_10110).
* 2-Methoxy-6-all-trans-polyprenyl-1,4-benzoquinol <=> 5-Methoxy-2-methyl-3-(all-trans-polyprenyl)benzene-1,4-diol. S-Adenosyl-L-methionine + 2-Methoxy-6-all-trans-polyprenyl-1,4-benzoquinol <=> S-Adenosyl-L-homocysteine + 5-Methoxy-2-methyl-3-(all-trans-polyprenyl)benzene-1,4-diol (R09737, EC 2.1.1.201). Catalysed by demethylmenaquinone methyltransferase / 2-methoxy-6-polyprenyl-1,4-benzoquinol methylase: menG.
* 4-Phospho-L-aspartate <=> L-Aspartate 4-semialdehyde. L-Aspartate 4-semialdehyde + Orthophosphate + NADP+ <=> 4-Phospho-L-aspartate + NADPH + H+ (R02291, EC 1.2.1.11). Catalysed by aspartate-semialdehyde dehydrogenase: asd (IMZ31_08800).
* L-Aspartate 4-semialdehyde <=> (2S,4S)-4-Hydroxy-2,3,4,5-tetrahydrodipicolinate. L-Aspartate 4-semialdehyde + Pyruvate <=> (2S,4S)-4-Hydroxy-2,3,4,5-tetrahydrodipicolinate + H2O (R10147, EC 4.3.3.7). Catalysed by 4-hydroxy-tetrahydrodipicolinate synthase: hpaI (IMZ31_06075), dapA (IMZ31_08810).
* 2,3,4,5-Tetrahydrodipicolinate <=> N-Acetyl-L-2-amino-6-oxopimelate. 2,3,4,5-Tetrahydrodipicolinate + Acetyl-CoA + H2O <=> N-Acetyl-L-2-amino-6-oxopimelate + CoA (R04364, EC 2.3.1.89). Catalysed by tetrahydrodipicolinate N-acetyltransferase: dapD (IMZ31_07605).
* meso-2,6-Diaminoheptanedioate <=> L-Lysine. meso-2,6-Diaminoheptanedioate <=> L-Lysine + CO2 (R00451, EC 4.1.1.20). Catalysed by diaminopimelate decarboxylase: lysA (IMZ31_04915), lysA (IMZ31_10420).
* L-Homoserine <=> O-Succinyl-L-homoserine. Succinyl-CoA + L-Homoserine <=> CoA + O-Succinyl-L-homoserine (R01777, EC 2.3.1.46). Catalysed by homoserine O-succinyltransferase/O-acetyltransferase: metA (IMZ31_02075).
* O-Succinyl-L-homoserine <=> L-Cystathionine. O-Succinyl-L-homoserine + L-Cysteine <=> L-Cystathionine + Succinate (R03260, EC 2.5.1.48). Catalysed by cystathionine gamma-synthase: IMZ31_06455.
* Phenylacetic acid <=> Phenylacetyl-CoA. ATP + Phenylacetic acid + CoA <=> AMP + Diphosphate + Phenylacetyl-CoA (R02539, EC 6.2.1.30). Catalysed by phenylacetate-CoA ligase: IMZ31_02185.
* Phenylacetyl-CoA <=> 2-(1,2-Epoxy-1,2-dihydrophenyl)acetyl-CoA. Phenylacetyl-CoA + Oxygen + NADPH + H+ <=> 2-(1,2-Epoxy-1,2-dihydrophenyl)acetyl-CoA + H2O + NADP+ (R09838, EC 1.14.13.149). Catalysed by ring-1,2-phenylacetyl-CoA epoxidase subunit PaaA: paaG (IMZ31_12325); ring-1,2-phenylacetyl-CoA epoxidase subunit PaaB: paaH (IMZ31_12320); ring-1,2-phenylacetyl-CoA epoxidase subunit PaaC: paaC (IMZ31_12315); ring-1,2-phenylacetyl-CoA epoxidase subunit PaaD: paaJ (IMZ31_12310).
* (3S)-3-Hydroxyadipyl-CoA <=> 3-Oxoadipyl-CoA. (3S)-3-Hydroxyadipyl-CoA + NAD+ <=> 3-Oxoadipyl-CoA + NADH + H+ (R06941, EC 1.1.1.157). Catalysed by 3-hydroxybutyryl-CoA dehydrogenase: IMZ31_17705.
* 3-Hydroxy-L-kynurenine <=> 3-Hydroxyanthranilate. 3-Hydroxy-L-kynurenine + H2O <=> 3-Hydroxyanthranilate + L-Alanine (R02668, EC 3.7.1.3). Catalysed by kynureninase: kynU (IMZ31_18130).
* L-Leucine <=> 4-Methyl-2-oxopentanoate. L-Leucine + 2-Oxoglutarate <=> 4-Methyl-2-oxopentanoate + L-Glutamate (R01090, EC 2.6.1.42). Catalysed by branched-chain amino acid aminotransferase: ilvE.
* 4-Methyl-2-oxopentanoate + Thiamin diphosphate <=> 3-Methyl-1-hydroxybutyl-ThPP + CO2 (R07601, EC 1.2.4.4). Catalysed by 2-oxoisovalerate dehydrogenase E1 component subunit alpha: IMZ31_12385.
* 3-Methyl-1-hydroxybutyl-ThPP + Enzyme N6-(lipoyl)lysine <=> [Dihydrolipoyllysine-residue (2-methylpropanoyl)transferase] S-(3-methylbutanoyl)dihydrolipoyllysine + Thiamin diphosphate (R07602, EC 1.2.4.4). Catalysed by 2-oxoisovalerate dehydrogenase E1 component subunit alpha: IMZ31_12385.
* 2-C-Methyl-D-erythritol 2,4-cyclodiphosphate <=> 1-Hydroxy-2-methyl-2-butenyl 4-diphosphate. 2-C-Methyl-D-erythritol 2,4-cyclodiphosphate + 2 Reduced ferredoxin <=> 1-Hydroxy-2-methyl-2-butenyl 4-diphosphate + H2O + 2 Oxidized ferredoxin (R08689, EC 1.17.7.1). Catalysed by (E)-4-hydroxy-3-methylbut-2-enyl-diphosphate synthase: ispG (IMZ31_12895).
* 2-C-Methyl-D-erythritol 2,4-cyclodiphosphate <=> 1-Hydroxy-2-methyl-2-butenyl 4-diphosphate. 1-Hydroxy-2-methyl-2-butenyl 4-diphosphate + H2O + Oxidized flavodoxin <=> 2-C-Methyl-D-erythritol 2,4-cyclodiphosphate + Reduced flavodoxin (R10859, EC 1.17.7.3). Catalysed by (E)-4-hydroxy-3-methylbut-2-enyl-diphosphate synthase: ispG.
* Oxaloacetate <=> L-Aspartate. L-Aspartate + 2-Oxoglutarate <=> Oxaloacetate + L-Glutamate (R00355, EC 2.6.1.1). Catalysed by aspartate aminotransferase: IMZ31_09940.
* Anthraniloyl-CoA <=> 2-Methylquinolin-4-ol. Anthraniloyl-CoA + 2 Malonyl-CoA <=> 2-Methylquinolin-4-ol + 3 CO2 + 3 CoA (R12049, EC 2.3.1.-). Catalysed by acyl carrier protein: acpP (IMZ31_08365).
* 3-Methyl-2-oxobutanoic acid <=> 2-Dehydropantoate. 5,10-Methylenetetrahydrofolate + 3-Methyl-2-oxobutanoic acid + H2O <=> Tetrahydrofolate + 2-Dehydropantoate (R01226, EC 2.1.2.11). Catalysed by 3-methyl-2-oxobutanoate hydroxymethyltransferase: panB (IMZ31_09975).
* 3-Dehydroquinate <=> 3-Dehydroshikimate. 3-Dehydroquinate <=> 3-Dehydroshikimate + H2O (R03084, EC 4.2.1.10). Catalysed by 3-dehydroquinate dehydratase II: aroQ (IMZ31_12565).
* 3-Dehydroshikimate <=> Shikimate. Shikimate + NADP+ <=> 3-Dehydroshikimate + NADPH + H+ (R02413, EC 1.1.1.25). Catalysed by shikimate dehydrogenase: aroE (IMZ31_13175).
* Shikimate 3-phosphate <=> 5-O-(1-Carboxyvinyl)-3-phosphoshikimate. Phosphoenolpyruvate + Shikimate 3-phosphate <=> Orthophosphate + 5-O-(1-Carboxyvinyl)-3-phosphoshikimate (R03460, EC 2.5.1.19). Catalysed by 3-phosphoshikimate 1-carboxyvinyltransferase: aroA (IMZ31_10065).
* 5-O-(1-Carboxyvinyl)-3-phosphoshikimate <=> Chorismate. 5-O-(1-Carboxyvinyl)-3-phosphoshikimate <=> Chorismate + Orthophosphate (R01714, EC 4.2.3.5). Catalysed by chorismate synthase: aroC (IMZ31_10090).
* Acetyl phosphate <=> Acetyl-CoA. Acetyl-CoA + Orthophosphate <=> CoA + Acetyl phosphate (R00230, EC 2.3.1.8). Catalysed by phosphate acetyltransferase: pta (IMZ31_17785).
* Adenosine <=> Inosine. Adenosine + H2O <=> Inosine + Ammonia (R01560, EC 3.5.4.4). Catalysed by purine-nucleoside/S-methyl-5'-thioadenosine phosphorylase / adenosine deaminase: pgeF.
* Inosine <=> Hypoxanthine. Inosine + Orthophosphate <=> Hypoxanthine + alpha-D-Ribose 1-phosphate (R01863, EC 2.4.2.1). Catalysed by purine-nucleoside phosphorylase: deoD; purine-nucleoside/S-methyl-5'-thioadenosine phosphorylase / adenosine deaminase: pgeF.
* Thiamin monophosphate <=> Thiamine. Thiamin monophosphate + H2O <=> Thiamine + Orthophosphate (R02135, EC 3.1.3.100). Catalysed by ribosome biogenesis GTPase / thiamine phosphate phosphatase: rsgA (IMZ31_08290).
* Thiamine <=> Thiamin diphosphate. ATP + Thiamine <=> AMP + Thiamin diphosphate (R00619, EC 2.7.6.2). Catalysed by thiamine pyrophosphokinase: IMZ31_08300.
* UDP-N-acetyl-alpha-D-glucosamine <=> UDP-2-acetamido-4-dehydro-2,6-dideoxyglucose. UDP-N-acetyl-alpha-D-glucosamine <=> UDP-2-acetamido-4-dehydro-2,6-dideoxyglucose + H2O (R10266, EC 4.2.1.135). Catalysed by UDP-N-acetylglucosamine 4,6-dehydratase: IMZ31_17255.
* L-Histidine <=> Urocanate. L-Histidine <=> Urocanate + Ammonia (R01168, EC 4.3.1.3). Catalysed by histidine ammonia-lyase: hutH (IMZ31_04985).
* Urocanate <=> 4-Imidazolone-5-propanoate. 4-Imidazolone-5-propanoate <=> Urocanate + H2O (R02914, EC 4.2.1.49). Catalysed by urocanate hydratase: hutU (IMZ31_06875).
* L-Threonine <=> 2-Oxobutanoate. L-Threonine <=> 2-Oxobutanoate + Ammonia (R00996, EC 4.3.1.19). Catalysed by threonine dehydratase: ilvA (IMZ31_06540).
* S-Adenosyl-L-methionine <=> S-Adenosyl-L-homocysteine (R10404, EC 2.1.1.-). Catalysed by putative AdoMet-dependent methyltransferase: IMZ31_01960.
* S-Adenosyl-L-homocysteine <=> S-Ribosyl-L-homocysteine. S-Adenosyl-L-homocysteine + H2O <=> S-Ribosyl-L-homocysteine + Adenine (R00194, EC 3.2.2.9). Catalysed by adenosylhomocysteine nucleosidase: mtnN.
* 7,8-Dihydroneopterin 3'-triphosphate <=> 6-Pyruvoyltetrahydropterin. 7,8-Dihydroneopterin 3'-triphosphate <=> 6-Pyruvoyltetrahydropterin + Triphosphate (R04286, EC 4.2.3.12). Catalysed by 6-pyruvoyltetrahydropterin/6-carboxytetrahydropterin synthase: queD.
* dTMP <=> dTDP. ATP + dTMP <=> ADP + dTDP (R02094, EC 2.7.4.9). Catalysed by dTMP kinase: IMZ31_00230.
* dTDP <=> dTTP. ATP + dTDP <=> ADP + dTTP (R02093, EC 2.7.4.6). Catalysed by nucleoside-diphosphate kinase: ndk.
* 1-(2-Carboxyphenylamino)-1-deoxy-D-ribulose 5-phosphate <=> Indoleglycerol phosphate. 1-(2-Carboxyphenylamino)-1-deoxy-D-ribulose 5-phosphate <=> Indoleglycerol phosphate + CO2 + H2O (R03508, EC 4.1.1.48). Catalysed by indole-3-glycerol phosphate synthase: trpC (IMZ31_02640).
* (2R)-3-Sulfolactate <=> 3-Sulfopyruvate. (2R)-3-Sulfolactate + NAD+ <=> 3-Sulfopyruvate + NADH + H+ (R07136, EC 1.1.1.37). Catalysed by malate dehydrogenase: mdh.
* L-Arginine <=> L-Ornithine + Urea. L-Arginine + H2O <=> L-Ornithine + Urea (R00551, EC 3.5.3.1). Catalysed by arginase: rocF (IMZ31_01025).
* L-Tyrosine <=> 3-(4-Hydroxyphenyl)pyruvate. L-Tyrosine + 2-Oxoglutarate <=> 3-(4-Hydroxyphenyl)pyruvate + L-Glutamate (R00734, EC 2.6.1.1). Catalysed by aspartate aminotransferase: IMZ31_09940.
* 2-Hydroxy-5-carboxymethylmuconate semialdehyde <=> 5-Carboxymethyl-2-hydroxymuconate. 2-Hydroxy-5-carboxymethylmuconate semialdehyde + NAD+ + H2O <=> 5-Carboxymethyl-2-hydroxymuconate + NADH + H+ (R04418, EC 1.2.1.60). Catalysed by 5-carboxymethyl-2-hydroxymuconic-semialdehyde dehydrogenase: hpaE (IMZ31_06080).
* L-Serine <=> Pyruvate. L-Serine <=> Pyruvate + Ammonia (R00220, EC 4.3.1.17, 4.3.1.19). Catalysed by L-serine dehydratase: sdaAB (IMZ31_08330), sdaAA (IMZ31_08335); threonine dehydratase: ilvA.
* UDP <=> UTP. ATP + UDP <=> ADP + UTP (R00156, EC 2.7.4.6). Catalysed by nucleoside-diphosphate kinase: ndk.
* CTP <=> CDP. ATP + CDP <=> ADP + CTP (R00570, EC 2.7.4.6). Catalysed by nucleoside-diphosphate kinase: ndk.
* Agmatine <=> Putrescine. Agmatine + H2O <=> Putrescine + Urea (R01157, EC 3.5.3.11). Catalysed by agmatinase: speB (IMZ31_17750).
* L-Glutamate <=> L-Glutamyl 5-phosphate. ATP + L-Glutamate <=> ADP + L-Glutamyl 5-phosphate (R00239, EC 2.7.2.11). Catalysed by glutamate 5-kinase: proB (IMZ31_10685).
* [Lipoyl-carrier protein E2]-N6-octanoyl-L-lysine <=> Enzyme N6-(dihydrolipoyl)lysine. [Lipoyl-carrier protein E2]-N6-octanoyl-L-lysine + [Fe-S] cluster scaffold protein carrying a [4Fe-4S]2+ cluster + 2 S-Adenosyl-L-methionine + 2 Reduced [2Fe-2S] ferredoxin + 8 H+ <=> Enzyme N6-(dihydrolipoyl)lysine + [Fe-S] cluster scaffold protein + 2 Hydrogen sulfide + 4 Fe2+ + 2 L-Methionine + 2 5'-Deoxyadenosine + 2 Oxidized [2Fe-2S] ferredoxin (R12423, EC 2.8.1.8). Catalysed by lipoyl synthase: lipA.
* 4-Aminobutanoate <=> Succinate semialdehyde. 4-Aminobutanoate + 2-Oxoglutarate <=> Succinate semialdehyde + L-Glutamate (R01648, EC 2.6.1.19). Catalysed by 4-aminobutyrate aminotransferase: IMZ31_15835.
* L-Arogenate <=> L-Phenylalanine. L-Arogenate <=> L-Phenylalanine + H2O + CO2 (R00691, EC 4.2.1.51). Catalysed by prephenate dehydratase: pheA.
* L-Glutamate 5-semialdehyde <=> L-Glutamate. L-Glutamate 5-semialdehyde + NADP+ + H2O <=> L-Glutamate + NADPH + H+ (R13148, EC 1.2.1.88). Catalysed by 1-pyrroline-5-carboxylate dehydrogenase: pruA (IMZ31_15605).
* Starch <=> D-Glucose 1-phosphate. Starch + Orthophosphate <=> Amylose + D-Glucose 1-phosphate (R02111, EC 2.4.1.1). Catalysed by glycogen phosphorylase: IMZ31_02525.
* UDP-N-acetyl-alpha-D-glucosamine <=> UDP-N-acetyl-D-mannosamine (R00420, EC 5.1.3.14). Catalysed by UDP-N-acetylglucosamine 2-epimerase (non-hydrolysing): wecB (IMZ31_17525).
* Hexadecanoic acid <=> Palmitoyl-CoA. ATP + Hexadecanoic acid + CoA <=> AMP + Palmitoyl-CoA + Diphosphate (R01280, EC 6.2.1.3). Catalysed by long-chain-fatty-acid---CoA ligase: IMZ31_13910.
* D-Ribose 5-phosphate + D-Glyceraldehyde 3-phosphate + L-Glutamine <=> Pyridoxal phosphate. D-Ribose 5-phosphate + D-Glyceraldehyde 3-phosphate + L-Glutamine <=> Pyridoxal phosphate + L-Glutamate + 3 H2O + Orthophosphate (R10089, EC 4.3.3.6). Catalysed by pyridoxal 5'-phosphate synthase pdxS subunit: pdxS (IMZ31_00060); pyridoxal 5'-phosphate synthase pdxT subunit: pdxT (IMZ31_00065).
* 2-Oxoadipate <=> Glutaryl-CoA. 2-Oxoadipate + CoA + NAD+ <=> Glutaryl-CoA + CO2 + NADH + H+ (R01933, EC 1.2.1.-). Catalysed by dihydrolipoyl dehydrogenase: lpdA; 2-oxoglutarate dehydrogenase E2 component (dihydrolipoamide succinyltransferase): odhB.
* Malonyl-[acyl-carrier protein] + Hexadecanoyl-[acp] <=> 3-Oxostearoyl-[acp]. Hexadecanoyl-[acp] + Malonyl-[acyl-carrier protein] <=> 3-Oxostearoyl-[acp] + Acyl-carrier protein + CO2 (R07762, EC 2.3.1.179). Catalysed by 3-oxoacyl-[acyl-carrier-protein] synthase II: fabF.
* (3R)-3-Hydroxyoctadecanoyl-[acyl-carrier protein] <=> (2E)-Octadecenoyl-[acp]. (3R)-3-Hydroxyoctadecanoyl-[acyl-carrier protein] <=> (2E)-Octadecenoyl-[acp] + H2O (R07764, EC 2.3.1.-, 4.2.1.-). Catalysed by 3-hydroxyacyl-[acyl-carrier-protein] dehydratase: fabZ.
* (2E)-Octadecenoyl-[acp] <=> Octadecanoyl-[acyl-carrier protein]. (2E)-Octadecenoyl-[acp] + NADH + H+ <=> Octadecanoyl-[acyl-carrier protein] + NAD+ (R07765, EC 1.3.1.9). Catalysed by enoyl-[acyl-carrier protein] reductase I: fabI; enoyl-[acyl-carrier protein] reductase II: IMZ31_11425.
* Octanoic acid <=> [Lipoyl-carrier protein E2]-N6-octanoyl-L-lysine. ATP + Octanoic acid + Lipoyl-carrier protein E2 <=> [Lipoyl-carrier protein E2]-N6-octanoyl-L-lysine + AMP + Diphosphate (R12429, EC 6.3.1.20). Catalysed by lipoate---protein ligase: IMZ31_04005.
* Retinol <=> Retinal. Retinol + NAD+ <=> Retinal + NADH + H+ (R02124, EC 1.1.1.1). Catalysed by alcohol dehydrogenase, propanol-preferring: adhP (IMZ31_12225).
* Acetoacetyl-CoA <=> (S)-3-Hydroxybutanoyl-CoA. (S)-3-Hydroxybutanoyl-CoA + NADP+ <=> Acetoacetyl-CoA + NADPH + H+ (R01976, EC 1.1.1.157). Catalysed by 3-hydroxybutyryl-CoA dehydrogenase: IMZ31_17705.
* 3-Oxopropanoate <=> beta-Alanine. beta-Alanine + 2-Oxoglutarate <=> 3-Oxopropanoate + L-Glutamate (R00908, EC 2.6.1.19). Catalysed by 4-aminobutyrate aminotransferase: IMZ31_15835.
* Propanoyl-CoA <=> Propanoyl phosphate. Propanoyl-CoA + Orthophosphate <=> Propanoyl phosphate + CoA (R00921, EC 2.3.1.8). Catalysed by phosphate acetyltransferase: pta.
* L-Glutamate <=> L-Glutamine. L-Glutamine + H2O <=> L-Glutamate + Ammonia (R00256, EC 3.5.1.2, 6.3.5.5). Catalysed by glutaminase: glsA (IMZ31_02375), glsA (IMZ31_07815); carbamoyl-phosphate synthase large subunit: carB; carbamoyl-phosphate synthase small subunit: carA; phosphoribosylformylglycinamidine synthase subunit PurQ / glutaminase: purQ.
* L-Glutamate <=> D-Glutamate (R00260, EC 5.1.1.3). Catalysed by glutamate racemase: racE (IMZ31_13790).
* L-Glutamate <=> (S)-1-Pyrroline-5-carboxylate. (S)-1-Pyrroline-5-carboxylate + NAD+ + 2 H2O <=> L-Glutamate + NADH + H+ (R00707, EC 1.2.1.88). Catalysed by 1-pyrroline-5-carboxylate dehydrogenase: pruA.
* (4R)-4-Hydroxy-2-oxoglutarate <=> L-erythro-4-Hydroxyglutamate. L-erythro-4-Hydroxyglutamate + 2-Oxoglutarate <=> (4R)-4-Hydroxy-2-oxoglutarate + L-Glutamate (R05052, EC 2.6.1.1). Catalysed by aspartate aminotransferase: IMZ31_09940.
* L-erythro-4-Hydroxyglutamate <=> L-1-Pyrroline-3-hydroxy-5-carboxylate. L-1-Pyrroline-3-hydroxy-5-carboxylate + NAD+ + 2 H2O <=> L-erythro-4-Hydroxyglutamate + NADH + H+ (R04444, EC 1.2.1.88). Catalysed by 1-pyrroline-5-carboxylate dehydrogenase: pruA.
* L-erythro-4-Hydroxyglutamate <=> L-1-Pyrroline-3-hydroxy-5-carboxylate. L-1-Pyrroline-3-hydroxy-5-carboxylate + NADP+ + 2 H2O <=> L-erythro-4-Hydroxyglutamate + NADPH + H+ (R04445, EC 1.2.1.88). Catalysed by 1-pyrroline-5-carboxylate dehydrogenase: pruA.
* L-erythro-4-Hydroxyglutamate <=> L-4-Hydroxyglutamate semialdehyde. L-erythro-4-Hydroxyglutamate + NADH + H+ <=> L-4-Hydroxyglutamate semialdehyde + NAD+ + H2O (R05051, EC 1.2.1.88). Catalysed by 1-pyrroline-5-carboxylate dehydrogenase: pruA.
* (4R)-4-Hydroxy-2-oxoglutarate <=> L-erythro-4-Hydroxyglutamate. D-Aspartate + (4R)-4-Hydroxy-2-oxoglutarate <=> Oxaloacetate + L-erythro-4-Hydroxyglutamate (R05053, EC 2.6.1.21). Catalysed by D-alanine transaminase: dat (IMZ31_03435).
* Glycolaldehyde <=> Glycolate. Glycolaldehyde + NAD+ + H2O <=> Glycolate + NADH + H+ (R01333, EC 1.2.1.21). Catalysed by lactaldehyde dehydrogenase / glycolaldehyde dehydrogenase: aldA (IMZ31_00125).
* Pyridoxine <=> Pyridoxine phosphate. ATP + Pyridoxine <=> ADP + Pyridoxine phosphate (R01909, EC 2.7.1.35). Catalysed by pyridoxine kinase: thiD (IMZ31_01065).
* Glycine <=> L-2-Amino-3-oxobutanoic acid. Acetyl-CoA + Glycine <=> CoA + L-2-Amino-3-oxobutanoic acid (R00371, EC 2.3.1.29). Catalysed by glycine C-acetyltransferase: IMZ31_08930.
* L-Threonine <=> L-2-Amino-3-oxobutanoic acid. L-Threonine + NAD+ <=> L-2-Amino-3-oxobutanoic acid + NADH + H+ (R01465, EC 1.1.1.103). Catalysed by threonine 3-dehydrogenase: tdh (IMZ31_08925).
* Methylglyoxal <=> Pyruvate. Methylglyoxal + NAD+ + H2O <=> Pyruvate + NADH + H+ (R00203, EC 1.2.1.22). Catalysed by lactaldehyde dehydrogenase / glycolaldehyde dehydrogenase: aldA.
* Pyruvate <=> Acetyl-CoA. Pyruvate + CoA + NAD+ <=> Acetyl-CoA + CO2 + NADH + H+ (R00209, EC 1.2.1.104). Catalysed by pyruvate dehydrogenase E1 component subunit alpha: pdhA (IMZ31_07690); dihydrolipoyl dehydrogenase: lpdA.
* Pyruvate <=> Acetyl-CoA. Acetyl-CoA + Formate <=> CoA + Pyruvate (R00212, EC 2.3.1.54). Catalysed by formate C-acetyltransferase: pflB (IMZ31_12220).
* Pyruvate <=> (S)-Lactate. (S)-Lactate + NAD+ <=> Pyruvate + NADH + H+ (R00703, EC 1.1.1.27). Catalysed by L-lactate dehydrogenase: IMZ31_12765.
* L-Cysteate <=> 3-Sulfopyruvate. L-Cysteate + 2-Oxoglutarate <=> 3-Sulfopyruvate + L-Glutamate (R02433, EC 2.6.1.1). Catalysed by aspartate aminotransferase: IMZ31_09940.
* Pyruvate <=> D-Alanine. D-Alanine + 2-Oxoglutarate <=> Pyruvate + D-Glutamate (R01148, EC 2.6.1.21). Catalysed by D-alanine transaminase: dat.
* D-Alanine <=> D-Alanyl-D-alanine. ATP + 2 D-Alanine <=> ADP + Orthophosphate + D-Alanyl-D-alanine (R01150, EC 6.3.2.4). Catalysed by D-alanine-D-alanine ligase: ddlA (IMZ31_06930).
* Pyruvate <=> D-Alanine. D-Amino acid + Pyruvate <=> 2-Oxo acid + D-Alanine (R01344, EC 2.6.1.21). Catalysed by D-alanine transaminase: dat.
* 3-Sulfinylpyruvate <=> 3-Sulfino-L-alanine. 3-Sulfino-L-alanine + 2-Oxoglutarate <=> 3-Sulfinylpyruvate + L-Glutamate (R02619, EC 2.6.1.1). Catalysed by aspartate aminotransferase: IMZ31_09940.
* Mercaptopyruvate <=> L-Cysteine. L-Cysteine + 2-Oxoglutarate <=> Mercaptopyruvate + Glutamate (R00896, EC 2.6.1.1). Catalysed by aspartate aminotransferase: IMZ31_09940.
* Phosphoenolpyruvate <=> Pyruvate. Nucleoside triphosphate + Pyruvate <=> NDP + Phosphoenolpyruvate (R02320, EC 2.7.1.40). Catalysed by pyruvate kinase: pyk.
* 2-Oxoglutarate <=> Succinyl-CoA. 2-Oxoglutarate + CoA + NAD+ <=> Succinyl-CoA + CO2 + NADH + H+ (R08549, EC 1.2.1.105). Catalysed by 2-oxoglutarate dehydrogenase E1 component: IMZ31_03130; dihydrolipoyl dehydrogenase: lpdA; 2-oxoglutarate dehydrogenase E2 component (dihydrolipoamide succinyltransferase): odhB.
* D-Glutamate <=> D-Glutamine. D-Glutamine + H2O <=> D-Glutamate + Ammonia (R01579, EC 3.5.1.2). Catalysed by glutaminase: glsA; phosphoribosylformylglycinamidine synthase subunit PurQ / glutaminase: purQ.
* D-Phenylalanine <=> Phenylpyruvate. D-Phenylalanine + 2-Oxoglutarate <=> Phenylpyruvate + D-Glutamate (R01582, EC 2.6.1.21). Catalysed by D-alanine transaminase: dat.
* L-Phenylalanine <=> 2-Phenylacetamide. L-Phenylalanine + Oxygen <=> 2-Phenylacetamide + CO2 (R00698, EC 1.11.1.21). Catalysed by catalase-peroxidase: katG (IMZ31_17285).
* 4-Hydroxyphenylacetate <=> 3,4-Dihydroxyphenylacetate. 4-Hydroxyphenylacetate + Oxygen + NADH + H+ <=> 3,4-Dihydroxyphenylacetate + NAD+ + H2O (R02698, EC 1.14.14.9). Catalysed by 4-hydroxyphenylacetate 3-monooxygenase: hpaB (IMZ31_06085).
* Mandelonitrile <=> Prunasin. Prunasin + H2O <=> Mandelonitrile + D-Glucose (R02558, EC 3.2.1.21). Catalysed by beta-glucosidase: IMZ31_06385.
* Prunasin <=> Amygdalin. Prunasin + D-Glucose <=> Amygdalin + H2O (R02985, EC 3.2.1.21). Catalysed by beta-glucosidase: IMZ31_06385.
* Quercetin <=> Isoquercitrin. Isoquercitrin + H2O <=> Quercetin + beta-D-Glucose (R13065, EC 3.2.1.21). Catalysed by beta-glucosidase: IMZ31_06385.
* 4-Coumaryl alcohol <=> p-Hydroxyphenyl lignin (R04007, EC 1.11.1.21). Catalysed by catalase-peroxidase: katG.
* Coniferyl alcohol <=> Guaiacyl lignin (R02596, EC 1.11.1.21). Catalysed by catalase-peroxidase: katG.
* Sinapyl alcohol <=> Syringyl lignin (R03919, EC 1.11.1.21). Catalysed by catalase-peroxidase: katG.
* Itaconate <=> Itaconyl-CoA. ATP + Itaconate + CoA <=> ADP + Orthophosphate + Itaconyl-CoA (R02404, EC 6.2.1.5). Catalysed by succinyl-CoA synthetase alpha subunit: sucD; succinyl-CoA synthetase beta subunit: sucC.
* Glycerone phosphate <=> Methylglyoxal. Glycerone phosphate <=> Methylglyoxal + Orthophosphate (R01016, EC 4.2.3.3). Catalysed by methylglyoxal synthase: mgsA (IMZ31_09995).
* GDP <=> GTP. GTP + Pyruvate <=> GDP + Phosphoenolpyruvate (R00430, EC 2.7.1.40). Catalysed by pyruvate kinase: pyk.
* Guanine <=> GMP. GMP + Diphosphate <=> Guanine + 5-Phospho-alpha-D-ribose 1-diphosphate (R01229, EC 2.4.2.8). Catalysed by hypoxanthine phosphoribosyltransferase: hpt (IMZ31_00445).
* Xanthine <=> Xanthosine 5'-phosphate. Xanthosine 5'-phosphate + Diphosphate <=> Xanthine + 5-Phospho-alpha-D-ribose 1-diphosphate (R02142, EC 2.4.2.8). Catalysed by hypoxanthine phosphoribosyltransferase: hpt.
* Xanthosine <=> Xanthine. Xanthosine + Orthophosphate <=> Xanthine + alpha-D-Ribose 1-phosphate (R02297, EC 2.4.2.1). Catalysed by purine-nucleoside phosphorylase: deoD.
* Deoxyguanosine <=> Guanine. Deoxyguanosine + Orthophosphate <=> Guanine + 2-Deoxy-D-ribose 1-phosphate (R01969, EC 2.4.2.1). Catalysed by purine-nucleoside phosphorylase: deoD.
* Adenosine <=> Adenine. Adenosine + Orthophosphate <=> Adenine + alpha-D-Ribose 1-phosphate (R01561, EC 2.4.2.1). Catalysed by purine-nucleoside phosphorylase: deoD; purine-nucleoside/S-methyl-5'-thioadenosine phosphorylase / adenosine deaminase: pgeF.
* AMP <=> Adenine. AMP + Diphosphate <=> Adenine + 5-Phospho-alpha-D-ribose 1-diphosphate (R00190, EC 2.4.2.7). Catalysed by adenine phosphoribosyltransferase: IMZ31_13395.
* dATP <=> dADP. dATP + Pyruvate <=> dADP + Phosphoenolpyruvate (R01138, EC 2.7.1.40). Catalysed by pyruvate kinase: pyk.
* Deoxyadenosine <=> Adenine. Deoxyadenosine + Orthophosphate <=> Adenine + 2-Deoxy-D-ribose 1-phosphate (R02557, EC 2.4.2.1). Catalysed by purine-nucleoside phosphorylase: deoD.
* L-Methionine <=> Methanethiol. L-Methionine + H2O <=> Methanethiol + Ammonia + 2-Oxobutanoate (R00654, EC 4.4.1.11). Catalysed by methionine-gamma-lyase: megL (IMZ31_18235).
* 1-(5'-Phosphoribosyl)-5-amino-4-imidazolecarboxamide <=> 5-Amino-4-imidazolecarboxyamide. 1-(5'-Phosphoribosyl)-5-amino-4-imidazolecarboxamide + Diphosphate <=> 5-Amino-4-imidazolecarboxyamide + 5-Phospho-alpha-D-ribose 1-diphosphate (R04378, EC 2.4.2.7). Catalysed by adenine phosphoribosyltransferase: IMZ31_13395.
* Hypoxanthine <=> Adenine. Adenine + H2O <=> Hypoxanthine + Ammonia (R01244, EC 3.5.4.2). Catalysed by adenine deaminase: IMZ31_01920.
* Hypoxanthine <=> Deoxyinosine. Deoxyinosine + Orthophosphate <=> Hypoxanthine + 2-Deoxy-D-ribose 1-phosphate (R02748, EC 2.4.2.1). Catalysed by purine-nucleoside phosphorylase: deoD.
* IMP <=> Hypoxanthine. IMP + Diphosphate <=> Hypoxanthine + 5-Phospho-alpha-D-ribose 1-diphosphate (R01132, EC 2.4.2.8). Catalysed by hypoxanthine phosphoribosyltransferase: hpt.
* IMP <=> GMP. IMP + Ammonia + NADP+ <=> GMP + NADPH + H+ (R01134, EC 1.7.1.7). Catalysed by GMP reductase: guaC (IMZ31_06005).
* Dimethylallyl diphosphate <=> tRNA containing 6-isopentenyladenosine. Dimethylallyl diphosphate + tRNA adenine <=> Diphosphate + tRNA containing 6-isopentenyladenosine (R01122, EC 2.5.1.75). Catalysed by tRNA dimethylallyltransferase: miaA (IMZ31_08960).
* 3-Methyl-2-oxobutanoic acid <=> [Dihydrolipoyllysine-residue (2-methylpropanoyl)transferase] S-(2-methylpropanoyl)dihydrolipoyllysine. 3-Methyl-2-oxobutanoic acid + Enzyme N6-(lipoyl)lysine <=> [Dihydrolipoyllysine-residue (2-methylpropanoyl)transferase] S-(2-methylpropanoyl)dihydrolipoyllysine + CO2 (R01701, EC 1.2.4.4). Catalysed by 2-oxoisovalerate dehydrogenase E1 component subunit alpha: IMZ31_12385.
